HOT1A3_DRAM_genome_annotated_KO_2023_05_03_10_00_30_gapfill_model_SEED_model (wosnat/HOT1A3-model): Alanine, aspartate and glutamate metabolism
Organism: an organism or community that the file does not name
18 reactions and 22 genes.
The model file names no subsystems; reactions are grouped by the subsystem or pathway that their identifiers have in BiGG, VMH, KEGG or MetaCyc, so a group may be only a fragment of its pathway.

- L-Alanine + Glyoxalate <=> Pyruvate + Glycine in the cytosol_0. L-Alanine:glyoxylate aminotransferase (EC 2.6.1.44), encoded by ACZ81_RS10180.
- 2-Oxoglutarate + L-Alanine <=> Pyruvate + L-Glutamate in the cytosol_0. L-Alanine:2-oxoglutarate aminotransferase (EC 2.6.1.2), encoded by ACZ81_RS11240.
- H2O + NAD + L-Alanine <=> NADH + NH3 + Pyruvate + H+ in the cytosol_0. L-Alanine:NAD+ oxidoreductase (deaminating) (EC 1.4.1.1), encoded by ACZ81_RS10630.
- L-Glutamine + D-fructose-6-phosphate <=> L-Glutamate + D-Glucosamine phosphate in the cytosol_0. L glutamine D fructose 6 phosphate isomerase deaminating (EC 2.6.1.16), encoded by ACZ81_RS18845 or ACZ81_RS14485.
- 2 H2O + NAD + 1-Pyrroline-5-carboxylate <=> NADH + L-Glutamate + H+ in the cytosol_0. S 1 pyrroline 5 carboxylate NAD plus oxidoreductase (EC 1.5.1.12), encoded by ACZ81_RS02780.
- H2O + NAD + L-Glutamate <=> NADH + NH3 + 2-Oxoglutarate + H+ in the cytosol_0. L-Glutamate:NAD+ oxidoreductase (deaminating) (EC 1.4.1.2, 1.4.1.3, 1.4.1.4), encoded by ACZ81_RS10250.
- H2O + NADP + L-Glutamate <=> NADPH + NH3 + 2-Oxoglutarate + H+ in the cytosol_0. L-Glutamate:NADP+ oxidoreductase (deaminating) (EC 1.4.1.3, 1.4.1.4), encoded by ACZ81_RS15345 or ACZ81_RS09420 or ACZ81_RS15340.
- 2-Oxoglutarate + L-Aspartate <=> L-Glutamate + Oxaloacetate in the cytosol_0. L-Aspartate:2-oxoglutarate aminotransferase (EC 2.6.1.1), encoded by ACZ81_RS11065.
- ATP + NH3 + L-Glutamate => ADP + Phosphate + L-Glutamine + H+ in the cytosol_0. L-Glutamate:ammonia ligase (ADP-forming) (EC 6.3.1.2), encoded by ACZ81_RS15550.
- H2O + ATP + L-Aspartate + L-Glutamine => PPi + AMP + L-Glutamate + 2 H+ + L-Asparagine in the cytosol_0. L-aspartate:L-glutamine amido-ligase (AMP-forming) (EC 6.3.5.4), encoded by ACZ81_RS06050 or ACZ81_RS13800.
- NADP + 2 L-Glutamate <=> NADPH + 2-Oxoglutarate + L-Glutamine + H+ in the cytosol_0. L-Glutamate:NADP+ oxidoreductase (transaminating) (EC 1.4.1.13), encoded by ACZ81_RS15345 or ACZ81_RS15340.
- H2O + L-Glutamine => NH3 + L-Glutamate in the cytosol_0. L-Glutamine amidohydrolase (EC 3.5.1.2, 3.5.1.38, 6.3.5.4), encoded by ACZ81_RS13670 or ACZ81_RS07090 or ACZ81_RS07085.
- 2 H2O + NADP + 1-Pyrroline-5-carboxylate <=> NADPH + L-Glutamate + H+ in the cytosol_0. S 1 pyrroline 5 carboxylate NADP plus oxidoreductase (EC 1.5.1.12), encoded by ACZ81_RS02780.
- L-Glutamine + 6-O-phosphonato-beta-D-fructofuranose <=> L-Glutamate + D-Glucosamine phosphate in the cytosol_0. L glutamine D fructose 6 phosphate isomerase deaminating (EC 2.6.1.16), encoded by ACZ81_RS18845 or ACZ81_RS14485.
- H2O + L-Asparagine => NH3 + L-Aspartate in the cytosol_0. L-Asparagine amidohydrolase (EC 3.5.1.1, 3.5.1.38), encoded by ACZ81_RS09275 or ACZ81_RS08315.
- H2O + O2 + L-Aspartate => NH3 + H2O2 + Oxaloacetate in the cytosol_0. L-Aspartic acid:oxygen oxidoreductase (deaminating) (EC 1.4.3.16, 1.4.3.2), encoded by ACZ81_RS13140.
- ATP + L-Aspartate + Citrulline => PPi + AMP + 2 H+ + L-Argininosuccinate in the cytosol_0. L-Citrulline:L-aspartate ligase (AMP-forming) (EC 6.3.4.5), encoded by ACZ81_RS02045.
- L-Argininosuccinate <=> L-Arginine + Fumarate in the cytosol_0. 2 Nomega L argininosuccinate arginine lyase fumarate forming (EC 4.3.2.1), encoded by ACZ81_RS02040.